Citrate cycle (TCA cycle) in Chlorobium phaeobacteroides DSM 266
Subsystem of KBase model GCF_000015125.1, a genome-scale metabolic model of Chlorobium phaeobacteroides DSM 266. It holds 9 reactions and 10 genes.
The model file names no subsystems; reactions are grouped by the subsystem or pathway that their identifiers have in BiGG, VMH, KEGG or MetaCyc, so a group may be only a fragment of its pathway.

- NAD + L-Malate <=> NADH + Oxaloacetate + H+ in the cytosol. (S)-malate:NAD+ oxidoreductase (EC 1.1.1.299, 1.1.1.37), encoded by CPHA266_RS09850. KEGG R00342.
- ATP + CoA + Citrate <=> ADP + Phosphate + Acetyl-CoA + Oxaloacetate in the cytosol. acetyl-CoA:oxaloacetate C-acetyltransferase [(pro-S)-carboxymethyl-forming, ADP-phosphorylating] (EC 2.3.3.8), encoded by CPHA266_RS06720. KEGG R00352.
- H2O + Acetyl-CoA + Oxaloacetate => CoA + H+ + Citrate in the cytosol. acetyl-CoA:oxaloacetate C-acetyltransferase (thioester-hydrolysing) (EC 2.3.3.1, 2.3.3.16, 2.3.3.3), encoded by CPHA266_RS10835. KEGG R00351.
- Citrate <=> H2O + cis-Aconitate in the cytosol. citrate hydro-lyase (cis-aconitate-forming) (EC 4.2.1.3, 4.2.1.4), encoded by CPHA266_RS04155 or CPHA266_RS00565. KEGG R01325.
- Isocitrate <=> H2O + cis-Aconitate in the cytosol. isocitrate hydro-lyase (cis-aconitate-forming) (EC 4.2.1.3), encoded by CPHA266_RS04155 or CPHA266_RS00565. KEGG R01900.
- ATP + CoA + Succinate <=> ADP + Phosphate + Succinyl-CoA in the cytosol. Succinate:CoA ligase (ADP-forming) (EC 6.2.1.5), encoded by CPHA266_RS03240 and CPHA266_RS02085. KEGG R00405.
- L-Malate <=> H2O + Fumarate in the cytosol. (S)-malate hydro-lyase (fumarate-forming) (EC 4.2.1.2), encoded by CPHA266_RS06160 or CPHA266_RS06125. KEGG R01082.
- NADP + Isocitrate <=> NADPH + H+ + Oxalosuccinate in the cytosol. Isocitrate:NADP+ oxidoreductase (decarboxylating) (EC 1.1.1.42), encoded by CPHA266_RS03540. KEGG R01899.
- H+ + Oxalosuccinate => CO2 + 2-Oxoglutarate in the cytosol. oxalosuccinate carboxy-lyase (2-oxoglutarate-forming) (EC 1.1.1.42, 4.1.1.-), encoded by CPHA266_RS03540. KEGG R00268.